iCN718 strain model 470.2928, a genome-scale metabolic model of Acinetobacter baumannii strain 470.2928: subsystems with one or two reactions

Pentose and glucuronate interconversions
- H2O + 2 NAD+ + UDPglucose <-> 3 H+ + 2 NADH + UDP-D-glucuronate in the cytosol. UDPglucose 6-dehydrogenase (EC 1.1.1.22), encoded by ABAYE3802.

Galactose metabolism
- D-Glucose 1-phosphate + H+ + UTP C9H11N2O15P3 <-> Diphosphate + UDPglucose in the cytosol. UTP-glucose-1-phosphate uridylyltransferase (irreversible) (EC 2.7.7.64, 2.7.7.9), encoded by ABAYE3803.
- UDPglucose <-> UDPgalactose in the cytosol. UDPglucose 4-epimerase (EC 5.1.3.2), encoded by ABAYE1562.

Ascorbate and aldarate metabolism
- D Glucurone C6H8O6 + 2 H2O + NAD+ <-> D-Glucarate + 3 H+ + NADH in the cytosol. Aldehyde dehydrogenase  D Glucuronolactone  NADH (EC 1.2.1.3), encoded by ABAYE1028 or ABAYE1460 or ABAYE2333 or ABAYE2837.

Inositol metabolism
- CoA + Malonate semialdehyde + NAD+ -> Acetyl-CoA + CO2 + NADH in the cytosol. Methylmalonate-semialdehyde dehydrogenase (malonic semialdehyde) (EC 1.2.1, 1.2.1.18, 1.2.1.27), encoded by ABAYE1296 or ABAYE3768.

Taurine and hypotaurine metabolism
- 2-Oxoglutarate + O2 + Taurine C2H7NO3S -> Aminoacetaldehyde + CO2 + H+ + Sulfite + Succinate in the cytosol. Taurine dioxygenase (EC 1.14.11.17), encoded by ABAYE2209.

D-Glutamine and D-glutamate metabolism
- D glutamine -> D-Glutamate + Ammonium in the cytosol. GMNA, encoded by ABAYE2832 or ABAYE2188.
- D-Glutamate <-> L-Glutamate in the cytosol. Glutamate racemase (EC 5.1.1.3), encoded by ABAYE0082 or ABAYE3395.

D-Alanine metabolism
- L-Alanine <-> D-Alanine in the cytosol. Alanine racemase (EC 5.1.1.1), encoded by ABAYE1380 or ABAYE3773.
- 2 D-Alanine + ATP C10H12N5O13P3 -> ADP C10H12N5O10P2 + D-Alanyl-D-alanine + H+ + Phosphate in the cytosol. D-alanine-D-alanine ligase (reversible) (EC 6.3.2.4), encoded by ABAYE0150.

Coenzymes and prosthetic groups
- 7,8-Dihydrofolate + NADP+ -> Folate + NADPH in the cytosol. Folate reductase (EC 1.5.1.3), encoded by ABAYE3315 or ABAYE3644.

Biomass and maintenance functions
- ATP C10H12N5O13P3 + H2O -> ADP C10H12N5O10P2 + H+ + Phosphate in the cytosol. ATP maintenance requirement (EC 3.6.1.15, 3.6.1.3, 3.6.1.5), no gene assigned.
- 46 ATP C10H12N5O13P3 + 0.03 Cav c + 0.02 Lipids c + 0.005 Lps c + 0.027 Peptido + 0.04 Phospholipid c + 0.6 protein + 0.19 RNA c -> 46 ADP C10H12N5O10P2 + Biomass: total + 46 Phosphate in the cytosol. BIOMASS__3, no gene assigned.

IMAL transport
- H+ [extracellular space] + Maltose C12H22O11 [extracellular space] -> H+ [cytosol] + Maltose C12H22O11 [cytosol]. Maltose transport in via proton symport, no gene assigned.

FRU transport
- D-Fructose [extracellular space] + Phosphoenolpyruvate [cytosol] -> D-Fructose 1-phosphate [cytosol] + Pyruvate [cytosol]. D-fructose transport via PEP:Pyr PTS, no gene assigned.

GLC transport
- ATP C10H12N5O13P3 [cytosol] + D-Glucose [extracellular space] + H2O [cytosol] -> ADP C10H12N5O10P2 [cytosol] + D-Glucose [cytosol] + H+ [cytosol] + Phosphate [cytosol]. D-glucose transport via ABC system (EC 3.6.3.17), no gene assigned.

GLUC transport
- D Gluconate C6H11O7 [extracellular space] + H+ [extracellular space] -> D Gluconate C6H11O7 [cytosol] + H+ [cytosol]. D gluconate transport via proton symport, no gene assigned.

MLT transport
- ATP C10H12N5O13P3 [cytosol] + H2O [cytosol] + Maltose C12H22O11 [extracellular space] -> ADP C10H12N5O10P2 [cytosol] + H+ [cytosol] + Maltose C12H22O11 [cytosol] + Phosphate [cytosol]. Maltose transport via ABC system (EC 3.6.3.19), no gene assigned.

MNT transport
- D-Mannitol [extracellular space] + Phosphoenolpyruvate [cytosol] -> D-Mannitol 1-phosphate [cytosol] + Pyruvate [cytosol]. Mannitol transport via PEP:Pyr PTS, no gene assigned.

NAGA transport
- N-Acetyl-D-glucosamine [extracellular space] + Phosphoenolpyruvate [cytosol] -> N-Acetyl-D-glucosamine 6-phosphate [cytosol] + Pyruvate [cytosol]. N-Acetyl-D-glucosamine transport via PEP:Pyr PTS, no gene assigned.

SUC transport
- ATP C10H12N5O13P3 [cytosol] + H2O [cytosol] + Sucrose C12H22O11 [extracellular space] -> ADP C10H12N5O10P2 [cytosol] + H+ [cytosol] + Phosphate [cytosol] + Sucrose C12H22O11 [cytosol]. Sucrose transport in via ABC transport, no gene assigned.

TRE transport
- H+ [extracellular space] + Trehalose [extracellular space] -> H+ [cytosol] + Trehalose [cytosol]. Trehalose transport in via proton symporter, no gene assigned.

2PG transport
- D-Glycerate 2-phosphate [extracellular space] + H+ [extracellular space] -> D-Glycerate 2-phosphate [cytosol] + H+ [cytosol]. D Glycerate 2 phosphate transport inout via proton symport, no gene assigned.

3PG transport
- 3-Phospho-D-glycerate [extracellular space] + H+ [extracellular space] -> 3-Phospho-D-glycerate [cytosol] + H+ [cytosol]. 3 Phospho D glycerate transport inout via proton symport, no gene assigned.

AKG transport
- 2-Oxoglutarate [extracellular space] + H+ [extracellular space] -> 2-Oxoglutarate [cytosol] + H+ [cytosol]. 2 oxoglutarate reversible transport via symport, encoded by ABAYE0815.

CIT transport
- Citrate [extracellular space] + H+ [extracellular space] -> Citrate [cytosol] + H+ [cytosol]. Citrate reversible transport via symport, no gene assigned.

FORMATE transport
- Formate [extracellular space] -> Formate [cytosol]. Formate transport via diffusion, no gene assigned.

ICIT transport
- H+ [extracellular space] + Isocitrate [extracellular space] -> H+ [cytosol] + Isocitrate [cytosol]. Isocitrate transport inout via proton symport, no gene assigned.

MAL transport
- 2 H+ [extracellular space] + L-Malate [extracellular space] -> 2 H+ [cytosol] + L-Malate [cytosol]. Malate transport via proton symport (2 H), encoded by ABAYE1360 or ABAYE1202.
- L-Malate [cytosol] + Succinate [extracellular space] <-> L-Malate [extracellular space] + Succinate [cytosol]. SUCMALt, no gene assigned.

SUCC transport
- H+ [extracellular space] + Succinate [extracellular space] -> H+ [cytosol] + Succinate [cytosol]. Succinate transport via proton symport, encoded by ABAYE2858.
- ATP C10H12N5O13P3 [cytosol] + H2O [cytosol] + Succinate [extracellular space] -> ADP C10H12N5O10P2 [cytosol] + H+ [cytosol] + Phosphate [cytosol] + Succinate [cytosol]. Succinate transport via ABC system, no gene assigned.

GLYCOLATE transport
- Glycolate C2H3O3 [extracellular space] -> Glycolate C2H3O3 [cytosol]. Glycolate transport via diffusion, no gene assigned.

NO3 transport
- Nitrate [extracellular space] -> Nitrate [cytosol]. Nitrate transport, extracellular, encoded by ABAYE1150 or ABAYE1725 or ABAYE1768 or ABAYE1785.

PI transport
- 3 Sodium [extracellular space] + Phosphate [extracellular space] -> 3 Sodium [cytosol] + Phosphate [cytosol]. Phosphate transport in/out via three Na+ symporter, encoded by ABAYE3171.

SLF transport
- ATP C10H12N5O13P3 [cytosol] + H2O [cytosol] + Sulfate [extracellular space] -> ADP C10H12N5O10P2 [cytosol] + H+ [cytosol] + Phosphate [cytosol] + Sulfate [cytosol]. Sulfate transport via ABC system (EC 3.6.3.25), encoded by ABAYE0928 and ABAYE0926 and ABAYE0930 and ABAYE0927.

ASP transport
- L-Aspartate [extracellular space] + ATP C10H12N5O13P3 [cytosol] + H2O [cytosol] -> ADP C10H12N5O10P2 [cytosol] + L-Aspartate [cytosol] + H+ [cytosol] + Phosphate [cytosol]. L-aspartate transport via ABC system (EC 3.6.3.21), encoded by artP and ABAYE2160 and ABAYE2161 and ABAYE2159.
- L-Aspartate [extracellular space] + H+ [extracellular space] -> L-Aspartate [cytosol] + H+ [cytosol]. L aspartate reversible transport via proton symport, encoded by ABAYE3346.

CYS transport
- ATP C10H12N5O13P3 [cytosol] + L-Cysteine [extracellular space] + H2O [cytosol] -> ADP C10H12N5O10P2 [cytosol] + L-Cysteine [cytosol] + H+ [cytosol] + Phosphate [cytosol]. L-cysteine transport via ABC system (EC 3.6.3.21), no gene assigned.
- L-Cysteine [extracellular space] + H+ [extracellular space] -> L-Cysteine [cytosol] + H+ [cytosol]. L cysteine reversible transport via proton symport, no gene assigned.

DALA transport
- D-Alanine [extracellular space] + H+ [extracellular space] -> D-Alanine [cytosol] + H+ [cytosol]. D-alanine transport via proton symport, no gene assigned.

DGLU transport
- D-Glutamate [extracellular space] + H+ [extracellular space] -> D-Glutamate [cytosol] + H+ [cytosol]. D glutamate transport in via proton symport, no gene assigned.

HIS transport
- ATP C10H12N5O13P3 [cytosol] + H2O [cytosol] + L-Histidine [extracellular space] -> ADP C10H12N5O10P2 [cytosol] + H+ [cytosol] + L-Histidine [cytosol] + Phosphate [cytosol]. L-histidine transport via ABC system (EC 3.6.3.21), encoded by ABAYE1177 or ABAYE1180 or ABAYE1179 or ABAYE1178.
- H+ [extracellular space] + L-Histidine [extracellular space] -> H+ [cytosol] + L-Histidine [cytosol]. L histidine reversible transport via proton symport, no gene assigned.

ILE transport
- ATP C10H12N5O13P3 [cytosol] + H2O [cytosol] + L-Isoleucine [extracellular space] -> ADP C10H12N5O10P2 [cytosol] + H+ [cytosol] + L-Isoleucine [cytosol] + Phosphate [cytosol]. L-isoleucine transport via ABC system, no gene assigned.
- H+ [extracellular space] + L-Isoleucine [extracellular space] -> H+ [cytosol] + L-Isoleucine [cytosol]. L isoleucine reversible transport via proton symport, encoded by ABAYE1619.

LEU transport
- ATP C10H12N5O13P3 [cytosol] + H2O [cytosol] + L-Leucine [extracellular space] -> ADP C10H12N5O10P2 [cytosol] + H+ [cytosol] + L-Leucine [cytosol] + Phosphate [cytosol]. L-leucine transport via ABC system, no gene assigned.
- H+ [extracellular space] + L-Leucine [extracellular space] -> H+ [cytosol] + L-Leucine [cytosol]. L leucine reversible transport via proton symport, encoded by ABAYE1619.

LYS transport
- ATP C10H12N5O13P3 [cytosol] + H2O [cytosol] + L-Lysine [extracellular space] -> ADP C10H12N5O10P2 [cytosol] + H+ [cytosol] + L-Lysine [cytosol] + Phosphate [cytosol]. L-lysine transport via ABC system (EC 3.6.3.21), encoded by ABAYE2253.
- H+ [extracellular space] + L-Lysine [cytosol] <-> H+ [cytosol] + L-Lysine [extracellular space]. L lysine transport out via proton antiport reversible, encoded by ABAYE0237 or ABAYE2263 or ABAYE2673 or ABAYE1306.

MET transport
- ATP C10H12N5O13P3 [cytosol] + H2O [cytosol] + L-Methionine [extracellular space] -> ADP C10H12N5O10P2 [cytosol] + H+ [cytosol] + L-Methionine [cytosol] + Phosphate [cytosol]. L-methionine transport via ABC system, encoded by (ABAYE1365 or ABAYE2168 or ABAYE2167 or ABAYE2638) and (ABAYE2170 or ABAYE1363).
- H+ [extracellular space] + L-Methionine [extracellular space] -> H+ [cytosol] + L-Methionine [cytosol]. L methionine reversible transport via proton symport, no gene assigned.

PHE transport
- H+ [extracellular space] + L-Phenylalanine [extracellular space] -> H+ [cytosol] + L-Phenylalanine [cytosol]. L phenylalanine reversible transport via proton symport, encoded by ABAYE1600 and (ABAYE1031 or ABAYE0069 or ABAYE0720).
- L-Phenylalanine [extracellular space] -> L-Phenylalanine [cytosol]. L-phenylalanine transport via diffusion (extracellular to cytosol), no gene assigned.

SER transport
- ATP C10H12N5O13P3 [cytosol] + H2O [cytosol] + L-Serine [extracellular space] -> ADP C10H12N5O10P2 [cytosol] + H+ [cytosol] + Phosphate [cytosol] + L-Serine [cytosol]. L-serine transport via ABC system, no gene assigned.
- H+ [extracellular space] + L-Serine [extracellular space] -> H+ [cytosol] + L-Serine [cytosol]. L serine reversible transport via proton symport, no gene assigned.

THR transport
- ATP C10H12N5O13P3 [cytosol] + H2O [cytosol] + L-Threonine [extracellular space] -> ADP C10H12N5O10P2 [cytosol] + H+ [cytosol] + Phosphate [cytosol] + L-Threonine [cytosol]. L-threonine transport via ABC system, no gene assigned.
- H+ [extracellular space] + L-Threonine [extracellular space] -> H+ [cytosol] + L-Threonine [cytosol]. L threonine reversible transport via proton symport, no gene assigned.

TRP transport
- H+ [extracellular space] + L-Tryptophan [extracellular space] -> H+ [cytosol] + L-Tryptophan [cytosol]. L tryptophan reversible transport via proton symport, encoded by ABAYE1031 or ABAYE0069 or ABAYE0720.

TYR transport
- H+ [extracellular space] + L-Tyrosine [extracellular space] -> H+ [cytosol] + L-Tyrosine [cytosol]. L tyrosine reversible transport via proton symport, encoded by ABAYE1031 or ABAYE0069 or ABAYE0720.
- L-Tyrosine [extracellular space] -> L-Tyrosine [cytosol]. L-tyrosine transport, no gene assigned.

VAL transport
- ATP C10H12N5O13P3 [cytosol] + H2O [cytosol] + L-Valine [extracellular space] -> ADP C10H12N5O10P2 [cytosol] + H+ [cytosol] + Phosphate [cytosol] + L-Valine [cytosol]. L-valine transport via ABC system, no gene assigned.
- H+ [extracellular space] + L-Valine [extracellular space] -> H+ [cytosol] + L-Valine [cytosol]. L valine reversible transport via proton symport, encoded by ABAYE1619.

DSER transport
- H+ [extracellular space] + D-Serine [extracellular space] -> H+ [cytosol] + D-Serine [cytosol]. D-serine transport via proton symport, no gene assigned.

ORN transport
- ATP C10H12N5O13P3 [cytosol] + H2O [cytosol] + Ornithine [extracellular space] -> ADP C10H12N5O10P2 [cytosol] + H+ [cytosol] + Ornithine [cytosol] + Phosphate [cytosol]. Ornithine transport via ABC system (EC 3.6.3.21), encoded by ABAYE2253.

PTRC transport
- ATP C10H12N5O13P3 [cytosol] + H2O [cytosol] + Putrescine [extracellular space] -> ADP C10H12N5O10P2 [cytosol] + H+ [cytosol] + Phosphate [cytosol] + Putrescine [cytosol]. Putrescine transport via ABC system (EC 3.6.3.31), no gene assigned.

SPRMD transport
- ATP C10H12N5O13P3 [cytosol] + H2O [cytosol] + Spermidine [extracellular space] -> ADP C10H12N5O10P2 [cytosol] + H+ [cytosol] + Phosphate [cytosol] + Spermidine [cytosol]. Spermidine transport via ABC system (EC 3.6.3.31), no gene assigned.

UREA transport
- Urea CH4N2O [extracellular space] -> Urea CH4N2O [cytosol]. Urea transport via facilitate diffusion, no gene assigned.

CHOLINE transport
- Choline C5H14NO [extracellular space] + H+ [extracellular space] -> Choline C5H14NO [cytosol] + H+ [cytosol]. Choline transport via proton symport, encoded by ABAYE2963 or (ABAYE2864 or ABAYE2865 or ABAYE0190).

ADN transport
- Adenosine [extracellular space] + H+ [extracellular space] -> Adenosine [cytosol] + H+ [cytosol]. Adenosine transport in via proton symport, no gene assigned.

CYTD transport
- Cytidine [extracellular space] + H+ [extracellular space] -> Cytidine [cytosol] + H+ [cytosol]. Cytidine transport in via proton symport, no gene assigned.

DA transport
- Deoxyadenosine [extracellular space] + H+ [extracellular space] -> Deoxyadenosine [cytosol] + H+ [cytosol]. Deoxyadenosine transport in via proton symport, no gene assigned.

DC transport
- Deoxycytidine [extracellular space] + H+ [extracellular space] -> Deoxycytidine [cytosol] + H+ [cytosol]. Deoxycytidine transport in via proton symport, no gene assigned.

DG transport
- Deoxyguanosine [extracellular space] + H+ [extracellular space] -> Deoxyguanosine [cytosol] + H+ [cytosol]. Deoxyguanosine transport in via proton symport, no gene assigned.

DT transport
- H+ [extracellular space] + Thymidine C10H14N2O5 [extracellular space] -> H+ [cytosol] + Thymidine C10H14N2O5 [cytosol]. Thymidine transport in via proton symport, no gene assigned.

DU transport
- Deoxyuridine [extracellular space] + H+ [extracellular space] -> Deoxyuridine [cytosol] + H+ [cytosol]. Deoxyuridine transport in via proton symport, no gene assigned.

GSN transport
- Guanosine [extracellular space] + H+ [extracellular space] -> Guanosine [cytosol] + H+ [cytosol]. Guanosine transport in via proton symport, no gene assigned.

URI transport
- H+ [extracellular space] + Uridine [extracellular space] -> H+ [cytosol] + Uridine [cytosol]. Uridine transport in via proton symport, no gene assigned.

CT transport
- Cytosine [extracellular space] + H+ [extracellular space] -> Cytosine [cytosol] + H+ [cytosol]. Cytosine transport in via proton symport, encoded by ABAYE2331 or ABAYE2145.

XAN transport
- H+ [extracellular space] + Xanthine [extracellular space] -> H+ [cytosol] + Xanthine [cytosol]. Xanthine transport in via proton symport, encoded by ABAYE0645.

URA transport
- H+ [extracellular space] + Uracil [extracellular space] -> H+ [cytosol] + Uracil [cytosol]. Uracil transport in via proton symport, encoded by ABAYE0027 or (ABAYE2331 or ABAYE2145).

TR transport
- ATP C10H12N5O13P3 [cytosol] + H2O [cytosol] + Taurine C2H7NO3S [extracellular space] -> ADP C10H12N5O10P2 [cytosol] + H+ [cytosol] + Phosphate [cytosol] + Taurine C2H7NO3S [cytosol]. Taurine transport via ABC system (EC 3.6.3.36), encoded by tauB or ABAYE2210 or ABAYE2212 or ((ABAYE3841 or ABAYE3840) and ABAYE3843 and ssuB).

ETHA transport
- Ethanolamine [extracellular space] + H+ [extracellular space] -> Ethanolamine [cytosol] + H+ [cytosol]. Ethanolamine transport inout via proton symport, no gene assigned.

BETAINE transport
- ATP C10H12N5O13P3 [cytosol] + Glycine betaine [extracellular space] + H2O [cytosol] -> ADP C10H12N5O10P2 [cytosol] + Glycine betaine [cytosol] + H+ [cytosol] + Phosphate [cytosol]. Glycine betaine transport via ABC system, encoded by ABAYE3090.

BZ transport
- Benzoate [extracellular space] -> Benzoate [cytosol]. Benzoate transport (diffusion), no gene assigned.

Cyanoamino acid metabolism
- N-Carbamoyl-beta-alanine + L-Glutamate + H+ -> Gamma-Glutamyl-beta-cyanoalanine in the cytosol. GGGTPP1, encoded by ABAYE2905.
- 3-Aminopropiononitrile + L-Glutamate + H+ -> Gamma-Glutamyl-beta-aminopropiononitrile in the cytosol. GGGTPP2, encoded by ABAYE2905.

Glycolysis/Gluconeogensis/Butanoate metabolism
- H+ + Pyruvate + Thiamine diphosphate -> 2-(alpha-Hydroxyethyl)thiamine diphosphate + CO2 in the cytosol. Acetolactate synthase (step 1), no gene assigned.

Fatty acid biosynthesis             (nonanoic acid; c9:0)
- 3 Malonyl-[acyl-carrier protein] + 6 NADPH + Propanoyl-ACP -> 3 Acyl carrier protein + 3 CO2 + 6 NADP+ + Nonanoyl-ACP in the cytosol. NONACP, encoded by ABAYE1514 or ABAYE1706 or ABAYE2246 or (ABAYE2992 and ABAYE3250 and ABAYE2951 and ABAYE2562 and ABAYE1586).

Fatty acid biosynthesis             (decanoic acid; c10:0)
- Acetyl-ACP + 4 Malonyl-[acyl-carrier protein] + 8 NADPH -> 4 Acyl carrier protein + 4 CO2 + Decanoyl acyl carrier protein + 8 NADP+ in the cytosol. DECACP, encoded by ABAYE1514 or ABAYE1706 or ABAYE2246 or (ABAYE2992 and ABAYE3250 and ABAYE2951 and ABAYE2562 and ABAYE1586).

Fatty acid biosynthesis         (undecanoic acid; c11:0)
- 4 Malonyl-[acyl-carrier protein] + 8 NADPH + Propanoyl-ACP -> 4 Acyl carrier protein + 4 CO2 + 8 NADP+ + Undecanoyl-ACP in the cytosol. UNDACP, encoded by ABAYE1514 or ABAYE1706 or ABAYE2246 or (ABAYE2992 and ABAYE3250 and ABAYE2951 and ABAYE2562 and ABAYE1586).

Fatty acid biosynthesis         (dodecanoic acid; c12:0)
- Acetyl-ACP + 5 Malonyl-[acyl-carrier protein] + 10 NADPH -> 5 Acyl carrier protein + 5 CO2 + Dodecanoyl-ACP + 10 NADP+ in the cytosol. DODECACP, encoded by ABAYE1514 or ABAYE1706 or ABAYE2246 or (ABAYE2992 and ABAYE3250 and ABAYE2951 and ABAYE2562 and ABAYE1586).

Fatty acid biosynthesis           (tridecanoic acid; c13:0)
- 5 Malonyl-[acyl-carrier protein] + 10 NADPH + Propanoyl-ACP -> 5 Acyl carrier protein + 5 CO2 + 10 NADP+ + Tridecanoyl-ACP in the cytosol. TRIACP, encoded by ABAYE1514 or ABAYE1706 or ABAYE2246 or (ABAYE2992 and ABAYE3250 and ABAYE2951 and ABAYE2562 and ABAYE1586).

Fatty acid biosynthesis       (tetradecanoic acid; c14:0)
- Acetyl-ACP + 6 Malonyl-[acyl-carrier protein] + 12 NADPH -> 6 Acyl carrier protein + 6 CO2 + 12 NADP+ + Tetradecanoyl-ACP in the cytosol. TETACP, encoded by ABAYE1514 or ABAYE1706 or ABAYE2246 or (ABAYE2992 and ABAYE3250 and ABAYE2951 and ABAYE2562 and ABAYE1586).

Fatty acid biosynthesis     (pentadecanoic acid; c15:0)
- 6 Malonyl-[acyl-carrier protein] + 12 NADPH + Propanoyl-ACP -> 6 Acyl carrier protein + 6 CO2 + 12 NADP+ + Pentadecanoyl-ACP in the cytosol. PENACP, encoded by ABAYE1514 or ABAYE1706 or ABAYE2246 or (ABAYE2992 and ABAYE3250 and ABAYE2951 and ABAYE2562 and ABAYE1586).

Fatty acid biosynthesis     (pentadecenoic acid; c15:1)
- 6 Malonyl-[acyl-carrier protein] + 11 NADPH + Propanoyl-ACP -> 6 Acyl carrier protein + 6 CO2 + 11 NADP+ + Pentadecenoyl-ACP in the cytosol. PENEACP, encoded by ABAYE1514 or ABAYE1706 or ABAYE2246 or (ABAYE2992 and ABAYE3250 and ABAYE2951 and ABAYE2562 and ABAYE1586).

Fatty acid biosynthesis      (hexadecanoic acid; c16:0)
- Acetyl-ACP + 7 Malonyl-[acyl-carrier protein] + 14 NADPH -> 7 Acyl carrier protein + 7 CO2 + Hexanoyl acyl carrier protein + 14 NADP+ in the cytosol. HEXACP, encoded by ABAYE1514 or ABAYE1706 or ABAYE2246 or (ABAYE2992 and ABAYE3250 and ABAYE2951 and ABAYE2562 and ABAYE1586).

Fatty acid biosynthesis      (hexadecenoic acid; c16:1)
- Acetyl-ACP + 7 Malonyl-[acyl-carrier protein] + 13 NADPH -> 7 Acyl carrier protein + 7 CO2 + Hexadecenoyl-ACP + 13 NADP+ in the cytosol. HEXEACP, encoded by ABAYE1514 or ABAYE1706 or ABAYE2246 or (ABAYE2992 and ABAYE3250 and ABAYE2951 and ABAYE2562 and ABAYE1586).

Fatty acid biosynthesis     (heptadecanoic acid; c17:0)
- 7 Malonyl-[acyl-carrier protein] + 14 NADPH + Propanoyl-ACP -> 7 Acyl carrier protein + 7 CO2 + Heptadecanoyl-ACP + 14 NADP+ in the cytosol. HEPACP, encoded by ABAYE1514 or ABAYE1706 or ABAYE2246 or (ABAYE2992 and ABAYE3250 and ABAYE2951 and ABAYE2562 and ABAYE1586).

Fatty acid biosynthesis     (heptadecenoic acid; c17:1)
- 7 Malonyl-[acyl-carrier protein] + 13 NADPH + Propanoyl-ACP -> 7 Acyl carrier protein + 7 CO2 + Heptadecenoyl-ACP + 13 NADP+ in the cytosol. HEPEACP, encoded by ABAYE1514 or ABAYE1706 or ABAYE2246 or (ABAYE2992 and ABAYE3250 and ABAYE2951 and ABAYE2562 and ABAYE1586).

Fatty acid biosynthesis      (octadecanoic acid; c18:0)
- Acetyl-ACP + 8 Malonyl-[acyl-carrier protein] + 16 NADPH -> 8 Acyl carrier protein + 8 CO2 + 16 NADP+ + Octanoyl acyl carrier protein in the cytosol. OCTACP, encoded by ABAYE1514 or ABAYE1706 or ABAYE2246 or (ABAYE2992 and ABAYE3250 and ABAYE2951 and ABAYE2562 and ABAYE1586).

Fatty acid biosynthesis      (octadecenoic acid; c18:1)
- Acetyl-ACP + 8 Malonyl-[acyl-carrier protein] + 15 NADPH -> 8 Acyl carrier protein + 8 CO2 + 15 NADP+ + Octadecenoyl-ACP in the cytosol. OCTEACP, encoded by ABAYE1514 or ABAYE1706 or ABAYE2246 or (ABAYE2992 and ABAYE3250 and ABAYE2951 and ABAYE2562 and ABAYE1586).

Fatty acid biosynthesis     (nonadecanoic acid; c19:0)
- 8 Malonyl-[acyl-carrier protein] + 16 NADPH + Propanoyl-ACP -> 8 Acyl carrier protein + 8 CO2 + 16 NADP+ + Nonadecanoyl-ACP in the cytosol. NONAACP, encoded by ABAYE1514 or ABAYE1706 or ABAYE2246 or (ABAYE2992 and ABAYE3250 and ABAYE2951 and ABAYE2562 and ABAYE1586).

Fatty acid biosynthesis     (nonadecenoic acid; c19:1)
- 8 Malonyl-[acyl-carrier protein] + 15 NADPH + Propanoyl-ACP -> 8 Acyl carrier protein + 8 CO2 + 15 NADP+ + Nonadecenoyl-ACP in the cytosol. NONEACP, encoded by ABAYE1514 or ABAYE1706 or ABAYE2246 or (ABAYE2992 and ABAYE3250 and ABAYE2951 and ABAYE2562 and ABAYE1586).

Fatty acid biosynthesis          (eicosanoic acid; c20:0)
- Acetyl-ACP + 9 Malonyl-[acyl-carrier protein] + 18 NADPH -> 9 Acyl carrier protein + 9 CO2 + Eicosanoyl-ACP + 18 NADP+ in the cytosol. EICACP, encoded by ABAYE1514 or ABAYE1706 or ABAYE2246 or (ABAYE2992 and ABAYE3250 and ABAYE2951 and ABAYE2562 and ABAYE1586).

Fatty acid metabolism           (decanoic acid; c10:0)
- ATP C10H12N5O13P3 + 5 CoA + Decanoic acid + 4 FAD + 4 NAD+ -> 5 Acetyl-CoA + AMP C10H12N5O7P + 4 FADH2 + 4 NADH + Diphosphate in the cytosol. DECACID, encoded by ABAYE3678 and ABAYE1145 and (ABAYE0436 or ABAYE1204) and (ABAYE1411 or ABAYE2460 or ABAYE3470) and (ABAYE0482 or ABAYE0915 or ABAYE2065 or ABAYE2290 or ABAYE2304 or ABAYE2311 or ABAYE2369 or ABAYE2370 or ABAYE2852 or ABAYE3186 or ABAYE3470 or ABAYE3763 or ABAYE3764) and ABAYE3097 and ABAYE3471.

Fatty acid metabolism           (dodecanoic acid; c12:0)
- ATP C10H12N5O13P3 + 6 CoA + Dodecanoic acid + 5 FAD + 5 NAD+ -> 6 Acetyl-CoA + AMP C10H12N5O7P + 5 FADH2 + 5 NADH + Diphosphate in the cytosol. DODECACID, encoded by ABAYE3678 and ABAYE1145 and (ABAYE0436 or ABAYE1204) and (ABAYE1411 or ABAYE2460 or ABAYE3470) and (ABAYE0482 or ABAYE0915 or ABAYE2065 or ABAYE2290 or ABAYE2304 or ABAYE2311 or ABAYE2369 or ABAYE2370 or ABAYE2852 or ABAYE3186 or ABAYE3470 or ABAYE3763 or ABAYE3764) and ABAYE3097 and ABAYE3471.

Fatty acid metabolism        (tetradecanoic acid; c14:0)
- ATP C10H12N5O13P3 + 7 CoA + 6 FAD + 6 NAD+ + Tetradecanoic acid -> 7 Acetyl-CoA + AMP C10H12N5O7P + 6 FADH2 + 6 NADH + Diphosphate in the cytosol. TETDECACID, encoded by ABAYE3678 and ABAYE1145 and (ABAYE0436 or ABAYE1204) and (ABAYE1411 or ABAYE2460 or ABAYE3470) and (ABAYE0482 or ABAYE0915 or ABAYE2065 or ABAYE2290 or ABAYE2304 or ABAYE2311 or ABAYE2369 or ABAYE2370 or ABAYE2852 or ABAYE3186 or ABAYE3470 or ABAYE3763 or ABAYE3764) and ABAYE3097 and ABAYE3471.

Fatty acid metabolism      (pentadecanoic acid; c15:0)
- ATP C10H12N5O13P3 + 7 CoA + 6 FAD + 6 NAD+ + Pentadecanoic acid -> 6 Acetyl-CoA + AMP C10H12N5O7P + 6 FADH2 + 6 NADH + Propanoyl-CoA + Diphosphate in the cytosol. PENDECACID, encoded by ABAYE3678 and ABAYE1145 and (ABAYE0436 or ABAYE1204) and (ABAYE1411 or ABAYE2460 or ABAYE3470) and (ABAYE0482 or ABAYE0915 or ABAYE2065 or ABAYE2290 or ABAYE2304 or ABAYE2311 or ABAYE2369 or ABAYE2370 or ABAYE2852 or ABAYE3186 or ABAYE3470 or ABAYE3763 or ABAYE3764) and ABAYE3097 and ABAYE3471.

Fatty acid metabolism       (hexadecanoic acid; c16:0)
- ATP C10H12N5O13P3 + 8 CoA + 7 FAD + Hexadecanoic acid + 7 NAD+ -> 8 Acetyl-CoA + AMP C10H12N5O7P + 7 FADH2 + 7 NADH + Diphosphate in the cytosol. HEXDECACID, encoded by ABAYE3678 and ABAYE1145 and (ABAYE0436 or ABAYE1204) and (ABAYE1411 or ABAYE2460 or ABAYE3470) and (ABAYE0482 or ABAYE0915 or ABAYE2065 or ABAYE2290 or ABAYE2304 or ABAYE2311 or ABAYE2369 or ABAYE2370 or ABAYE2852 or ABAYE3186 or ABAYE3470 or ABAYE3763 or ABAYE3764) and ABAYE3097 and ABAYE3471.

Fatty acid metabolism       (hexadecenoic acid; c16:1)
- ATP C10H12N5O13P3 + 8 CoA + 7 FAD + Hexadecenoic acid + 7 NAD+ -> 8 Acetyl-CoA + AMP C10H12N5O7P + 7 FADH2 + 7 NADH + Diphosphate in the cytosol. HEXEDECACID, encoded by ABAYE3678 and ABAYE1145 and (ABAYE0436 or ABAYE1204) and (ABAYE1411 or ABAYE2460 or ABAYE3470) and (ABAYE0482 or ABAYE0915 or ABAYE2065 or ABAYE2290 or ABAYE2304 or ABAYE2311 or ABAYE2369 or ABAYE2370 or ABAYE2852 or ABAYE3186 or ABAYE3470 or ABAYE3763 or ABAYE3764) and ABAYE3097 and ABAYE3471.

Fatty acid metabolism       (heptadecanoic acid; c17:0)
- ATP C10H12N5O13P3 + 8 CoA + 7 FAD + Heptadecanoic acid + 7 NAD+ -> 7 Acetyl-CoA + AMP C10H12N5O7P + 7 FADH2 + 7 NADH + Propanoyl-CoA + Diphosphate in the cytosol. HEPDECACID, encoded by ABAYE3678 and ABAYE1145 and (ABAYE0436 or ABAYE1204) and (ABAYE1411 or ABAYE2460 or ABAYE3470) and (ABAYE0482 or ABAYE0915 or ABAYE2065 or ABAYE2290 or ABAYE2304 or ABAYE2311 or ABAYE2369 or ABAYE2370 or ABAYE2852 or ABAYE3186 or ABAYE3470 or ABAYE3763 or ABAYE3764) and ABAYE3097 and ABAYE3471.

Fatty acid metabolism       (heptadecenoic acid; c17:1)
- ATP C10H12N5O13P3 + 8 CoA + 7 FAD + Heptadecenoic acid + 7 NAD+ -> 7 Acetyl-CoA + AMP C10H12N5O7P + 7 FADH2 + 7 NADH + Propanoyl-CoA + Diphosphate in the cytosol. HEPEDECACID, encoded by ABAYE3678 and ABAYE1145 and (ABAYE0436 or ABAYE1204) and (ABAYE1411 or ABAYE2460 or ABAYE3470) and (ABAYE0482 or ABAYE0915 or ABAYE2065 or ABAYE2290 or ABAYE2304 or ABAYE2311 or ABAYE2369 or ABAYE2370 or ABAYE2852 or ABAYE3186 or ABAYE3470 or ABAYE3763 or ABAYE3764) and ABAYE3097 and ABAYE3471.

Fatty acid metabolism        (octadecanoic acid; c18:0)
- ATP C10H12N5O13P3 + 9 CoA + 8 FAD + 8 NAD+ + Octadecanoic acid -> 9 Acetyl-CoA + AMP C10H12N5O7P + 8 FADH2 + 8 NADH + Diphosphate in the cytosol. OCTDECACID, encoded by ABAYE3678 and ABAYE1145 and (ABAYE0436 or ABAYE1204) and (ABAYE1411 or ABAYE2460 or ABAYE3470) and (ABAYE0482 or ABAYE0915 or ABAYE2065 or ABAYE2290 or ABAYE2304 or ABAYE2311 or ABAYE2369 or ABAYE2370 or ABAYE2852 or ABAYE3186 or ABAYE3470 or ABAYE3763 or ABAYE3764) and ABAYE3097 and ABAYE3471.

Fatty acid metabolism        (octadecenoic acid; c18:1)
- ATP C10H12N5O13P3 + 9 CoA + 8 FAD + 8 NAD+ + Octadecenoic acid -> 9 Acetyl-CoA + AMP C10H12N5O7P + 8 FADH2 + 8 NADH + Diphosphate in the cytosol. OCTEDECACID, encoded by ABAYE3678 and ABAYE1145 and (ABAYE0436 or ABAYE1204) and (ABAYE1411 or ABAYE2460 or ABAYE3470) and (ABAYE0482 or ABAYE0915 or ABAYE2065 or ABAYE2290 or ABAYE2304 or ABAYE2311 or ABAYE2369 or ABAYE2370 or ABAYE2852 or ABAYE3186 or ABAYE3470 or ABAYE3763 or ABAYE3764) and ABAYE3097 and ABAYE3471.

Transport, Extracellular
- Ammonium [extracellular space] <-> Ammonium [cytosol]. Ammonia reversible transport, encoded by ABAYE0735 or ABAYE3548.
- H2O [extracellular space] <-> H2O [cytosol]. H2O transport via diffusion, no gene assigned.